One subsystem of Achromobacter xylosoxidans GCA_001299175.1 (cristalzucsd/Achromobacter_xylosoxidans), a genome-scale metabolic model of Achromobacter xylosoxidans: 8 reactions and 12 genes.
The model file names no subsystems; reactions are grouped by the subsystem or pathway that their identifiers have in BiGG, VMH, KEGG or MetaCyc, so a group may be only a fragment of its pathway.

1. Inorganic triphosphatase, EC 3.6.1.25
   Inorganic triphosphate + H2O -> H+ + Phosphate + Diphosphate  (cytoplasm)
   Genes: G_CUJ15998__46__1 [CUJ15998.1] or G_CUI43443__46__1 [CUI43443.1]

2. Inorganic diphosphatase, EC 3.6.1.1
   Diphosphate + H2O -> H+ + 2 Phosphate  (cytoplasm)
   Genes: G_CUI69398__46__1 [CUI69398.1]

3. Isocitrate lyase, EC 4.1.3.1
   Isocitrate -> Glyoxylate + Succinate  (cytoplasm)
   Genes: G_CUJ37189__46__1 [CUJ37189.1]

4. Malate synthase, EC 2.3.3.9
   Acetyl-CoA + Glyoxylate + H2O -> H+ + L-Malate + Coenzyme A  (cytoplasm)
   Genes: G_CUJ09878__46__1 [CUJ09878.1]

5. Malic enzyme (NAD), EC 1.1.1.38, 1.1.1.39
   Nicotinamide adenine dinucleotide + L-Malate -> Pyruvate + Nicotinamide adenine dinucleotide - reduced + CO2  (cytoplasm)
   Genes: G_CUI65029__46__1 [CUI65029.1] or G_CUI38030__46__1 [CUI38030.1]

6. Malic enzyme (NADP), EC 1.1.1.40
   L-Malate + Nicotinamide adenine dinucleotide phosphate -> Nicotinamide adenine dinucleotide phosphate - reduced + Pyruvate + CO2  (cytoplasm)
   Genes: G_CUI65224__46__1 [CUI65224.1] or G_CUJ18564__46__1 [CUJ18564.1] or G_CUI80343__46__1 [CUI80343.1]

7. Phosphoenolpyruvate carboxykinase, EC 4.1.1.49
   ATP + Oxaloacetate -> Phosphoenolpyruvate + ADP + CO2  (cytoplasm)
   Genes: G_CUJ22109__46__1 [CUJ22109.1]

8. Phosphoenolpyruvate carboxylase, EC 4.1.1.31
   Phosphoenolpyruvate + H2O + CO2 -> H+ + Phosphate + Oxaloacetate  (cytoplasm)
   Genes: G_CUJ48702__46__1 [CUJ48702.1]

Subsystem: Anaplerotic Reactions